Cardiolipin Biosynthesis CL(18:1(9Z)/20:5(5Z,8Z,11Z,14Z,17Z)/22:5(7Z,10Z,13Z,16Z,19Z)/20:2(11Z,14Z)) (SMP0215890, PW217583)

Organism: Homo sapiens
Category: Metabolite Pathway / Metabolic

Description
Cardiolipin (CL) is an important component of the inner mitochondrial membrane where it constitutes about 20% of the total lipid composition. It is essential for the optimal function of numerous enzymes that are involved in mitochondrial energy metabolism (Wikipedia). Cardiolipin biosynthesis occurs mainly in the mitochondria, but there also exists an alternative synthesis route for CDP-diacylglycerol that takes place in the endoplasmic reticulum. This second route may supplement this pathway. All membrane-localized enzymes are coloured dark green in the image. First, dihydroxyacetone phosphate (or glycerone phosphate) from glycolysis is used by the cytosolic enzyme glycerol-3-phosphate dehydrogenase [NAD(+)] to synthesize sn-glycerol 3-phosphate. Second, the mitochondrial outer membrane enzyme glycerol-3-phosphate acyltransferase esterifies an acyl-group to the sn-1 position of sn-glycerol 3-phosphate to form 1-acyl-sn-glycerol 3-phosphate (lysophosphatidic acid or LPA). Third, the enzyme 1-acyl-sn-glycerol-3-phosphate acyltransferase converts LPA into phosphatidic acid (PA or 1,2-diacyl-sn-glycerol 3-phosphate) by esterifying an acyl-group to the sn-2 position of the glycerol backbone. PA is then transferred to the inner mitochondrial membrane to continue cardiolipin synthesis. Fourth, magnesium-dependent phosphatidate cytidylyltransferase catalyzes the conversion of PA into CDP-diacylglycerol. Fifth, CDP-diacylglycerol--glycerol-3-phosphate 3-phosphatidyltransferase synthesizes phosphatidylglycerophosphate (PGP). Sixth, phosphatidylglycerophosphatase and protein-tyrosine phosphatase dephosphorylates PGP to form phosphatidylglycerol (PG). Last, cardiolipin synthase catalyzes the synthesis of cardiolipin by transferring a phosphatidyl group from a second CDP-diacylglycerol to PG. It requires a divalent metal cation cofactor.

Reactions among these elements
1. Dihydroxyacetone phosphate + NADH => Glycerol 3-phosphate + NAD; enzyme: Glycerol-3-phosphate dehydrogenase [NAD(+)], cytoplasmic (GPD1)
2. CDP-DG(18:1(9Z)/20:5(5Z,8Z,11Z,14Z,17Z)) + Glycerol 3-phosphate => PGP(18:1(9Z)/20:5(5Z,8Z,11Z,14Z,17Z)) + Cytidine monophosphate; enzyme: CDP-diacylglycerol--glycerol-3-phosphate 3-phosphatidyltransferase, mitochondrial
3. Oleoyl-CoA + Glycerol 3-phosphate => Coenzyme A + LysoPA(18:1(9Z)/0:0); enzyme: Glycerol-3-phosphate acyltransferase (GPAM), glycerol-3-phosphate acyltransferase
4. LysoPA(18:1(9Z)/0:0) + Eicosapentaenoyl-CoA => Coenzyme A + PA(18:1(9Z)/20:5(5Z,8Z,11Z,14Z,17Z)); enzyme: 1-Acyl-sn-glycerol-3-phosphate acyltransferase epsilon

Proteins
Glycerol-3-phosphate dehydrogenase [NAD(+)], cytoplasmic (GPD1, P21695); 1-Acyl-sn-glycerol-3-phosphate acyltransferase epsilon (AGPAT5, Q9NUQ2); Phosphatidate cytidylyltransferase 2 (CDS2, O95674); CDP-diacylglycerol--glycerol-3-phosphate 3-phosphatidyltransferase, mitochondrial (PGS1, Q32NB8); Phosphatidylglycerophosphatase and protein-tyrosine phosphatase 1 (PTPMT1, Q8WUK0); Cardiolipin synthase (CRLS1, Q9UJA2); Glycerol-3-phosphate acyltransferase

Genes in the diagram
GPAM

Metabolites
CDP-DG(18:1(9Z)/20:5(5Z,8Z,11Z,14Z,17Z)); Coenzyme A; Cytidine monophosphate; Cytidine triphosphate; Dihydroxyacetone phosphate; Eicosapentaenoyl-CoA; Glycerol 3-phosphate; Hydrogen Ion; LysoPA(18:1(9Z)/0:0); NAD; NADH; Oleoyl-CoA; PA(18:1(9Z)/20:5(5Z,8Z,11Z,14Z,17Z)); PG(16:0/16:0); PGP(18:1(9Z)/20:5(5Z,8Z,11Z,14Z,17Z)); Phosphate; Pyrophosphate; Water

References
PMID 16678169, PMID 21173190, PMID 22409430, PMID 18238778, PMID 16460752, PMID 24549054, PMID 7772607, PMID 14702039, PMID 17974005